blankName (saracardoso/Metabolic_Models): Drug metabolism (part 1 of 4)
Organism: Homo sapiens
572 reactions and 55 genes.

1. uptake of 1-OH-midazolam-glucuronide into hepatocytes (MAR12336)
   1'-OH-midazolam-glucuronide [extracellular] -> 1'-OH-midazolam-glucuronide [cytosol]
   Evidence: PMID 17498391 Closed in the default model.

2. beta oxidation of 3-S-hydroxy-pravastatin-CoA to tatranor-CoA derivative in hepatocytes, mitochondria (MAR12371), EC 1.3.99.-, 4.2.1.17, 1.1.1.211, 2.3.1.16
   2 CoA + 2 FAD + 2 H2O + 2 NAD+ + 3'-S-hydroxy-pravastatin-CoA -> 2 acetyl-CoA + 2 FADH2 + 2 H+ + 2 NADH + O2 + 3'-S-hydroxy-pravastatin-tetranor-CoA  (mitochondria)
   Genes: ACADVL or HADHA or HADHB
   Evidence: PMID 1680649

3. 3HPVSTETCOAitm (MAR12897)
   3'-S-hydroxy-pravastatin-tetranor-CoA [mitochondria] <-> 3'-S-hydroxy-pravastatin-tetranor-CoA [cytosol]

4. 3HPVSTEThc (MAR12992)
   H2O + 3'-S-hydroxy-pravastatin-tetranor-CoA -> CoA + H+ + 3'-S-hydroxy-pravastatin-tetranor  (cytosol)

5. efflux of 3-S-hydroxy-pravastatin-tetranor into bile (MAR12373)
   ATP [cytosol] + H2O [cytosol] + 3'-S-hydroxy-pravastatin-tetranor [cytosol] -> ADP [cytosol] + H+ [cytosol] + Pi [cytosol] + 3'-S-hydroxy-pravastatin-tetranor [extracellular]
   Genes: ABCC2 or ABCB11 or ABCG2
   Evidence: PMID 16714062, 17177112 Closed in the default model.

6. exit of 3-S-hydroxy-pravastatin-tetranor into hepatic vein (MAR12374)
   3'-S-hydroxy-pravastatin-tetranor [cytosol] <-> 3'-S-hydroxy-pravastatin-tetranor [extracellular]
   Evidence: PMID 1680649, 11192473, 9804052, 16714062, 18563955

7. formation of 3-methoxy-acetaminophen in hepatocytes (MAR12386)
   SAM + 3-hydroxy-acetaminophen -> H+ + SAH + 3-methoxy-acetaminophen  (cytosol)
   Evidence: PMID 6705983, 3936286, 12418493 Closed in the default model.

8. sulphation of 3-methoxy-acetaminophen in hepatocytes (MAR12836)
   PAPS + SAH + 3-methoxy-acetaminophen -> PAP + SAM + sulphate-conjugate-3-methoxy-acetaminophen  (cytosol)
   Evidence: PMID 1026559, 11215692 Closed in the default model.

9. efflux of sulphate-conjugate-3-methoxy-acetaminophen into hepatic vein (MAR12837)
   ATP [cytosol] + H2O [cytosol] + sulphate-conjugate-3-methoxy-acetaminophen [cytosol] -> ADP [cytosol] + H+ [cytosol] + Pi [cytosol] + sulphate-conjugate-3-methoxy-acetaminophen [extracellular]
   Evidence: PMID 1026559, 11215692 Closed in the default model.

10. 3MEACMPitr (MAR12901)
   3-methoxy-acetaminophen [cytosol] -> 3-methoxy-acetaminophen [endoplasmic reticulum] Closed in the default model.

11. glucuronidation of 3-methoxy-acetaminophen in hepatocytes (MAR12728), EC 2.4.1.17
   SAH + UDP-glucuronate + 3-methoxy-acetaminophen -> SAM + UDP + glucuronide-conjugate of 3-methoxy-acetaminophen  (endoplasmic reticulum)
   Genes: UGT1A6 or UGT1A9 or UGT1A1
   Evidence: PMID 1026559, 11215692 Closed in the default model.

12. efflux of 3-OH-acetaminophen into hepatic vein (MAR12388)
   ATP [cytosol] + H2O [cytosol] + 3-hydroxy-acetaminophen [cytosol] -> ADP [cytosol] + H+ [cytosol] + Pi [cytosol] + 3-hydroxy-acetaminophen [extracellular]
   Evidence: PMID 1026559, 11215692 Closed in the default model.

13. oxidation of 3-alpha-iso-pravastatin to 5,6-epoxy-3-alpha-iso-pravastatin in hepatocytes (MAR12409), EC 1.14.13.-
   H+ + NADPH + O2 + 3-alpha-iso-pravastatin -> H2O + NADP+ + 5,6-epoxy-3-alpha-iso-pravastatin  (endoplasmic reticulum)
   Genes: CYP3A4
   Evidence: PMID 9929499, 1680649, 9804052, 11192474 Closed in the default model.

14. 56EPPVSitr (MAR12909)
   5,6-epoxy-3-alpha-iso-pravastatin [endoplasmic reticulum] -> 5,6-epoxy-3-alpha-iso-pravastatin [cytosol] Closed in the default model.

15. efflux of 5,6-epoxy-3-alpha-iso-pravastatin into bile (MAR12410)
   ATP [cytosol] + H2O [cytosol] + 5,6-epoxy-3-alpha-iso-pravastatin [cytosol] -> ADP [cytosol] + H+ [cytosol] + Pi [cytosol] + 5,6-epoxy-3-alpha-iso-pravastatin [extracellular]
   Genes: ABCC2 or ABCB11 or ABCG2
   Evidence: PMID 16714062, 17177112 Closed in the default model.

16. exit of 5,6-epoxy-3-alpha-iso-pravastatin into hepatic vein (MAR12411)
   5,6-epoxy-3-alpha-iso-pravastatin [cytosol] -> 5,6-epoxy-3-alpha-iso-pravastatin [extracellular]
   Evidence: PMID 1680649, 11192473, 9804052, 16714062, 18563955 Closed in the default model.

17. exit of 5-hydroxy-fluvastatin-glucuronide into hepatic vein for excretion in urine (MAR12413)
   5-hydroxy-fluvastatin-glucuronide [cytosol] -> 5-hydroxy-fluvastatin-glucuronide [extracellular]
   Evidence: PMID 8104114, 11368292 Closed in the default model.

18. conversion of 6-beta-carboxy simvastatin lactone to acid form (MAR12425), EC 3.1.1.2
   H2O + 6'-beta-carboxy-simvastatin-lactone form -> H+ + 6'-beta-carboxy-simvastatin-acid form  (cytosol)
   Genes: PON3
   Evidence: PMID 1976071, 9321523 Closed in the default model.

19. efflux of 6-beta-carboxy-simvastatin-acid form into bile (MAR12426)
   ATP [cytosol] + H2O [cytosol] + 6'-beta-carboxy-simvastatin-acid form [cytosol] -> ADP [cytosol] + H+ [cytosol] + Pi [cytosol] + 6'-beta-carboxy-simvastatin-acid form [extracellular] Closed in the default model.

20. uptake of 6-beta-hydroxy-lovastatin by hepatocytes (MAR12433)
   6'-beta-hydroxy-lovastatin lactone form [extracellular] <-> 6'-beta-hydroxy-lovastatin lactone form [cytosol]
   Evidence: PMID 16714062, 19785645

21. conversion of lactone form of 6-beta-hydroxy-lovastatin to acid form (MAR12432), EC 3.1.1.2
   H2O + 6'-beta-hydroxy-lovastatin lactone form -> H+ + 6'-beta-hydroxy-lovastatin-acid form  (cytosol)
   Genes: PON3
   Evidence: PMID 7905377

22. acid catalyzed rearrangement of 6-beta-hydroxy-lovastatin-acid form (MAR12753)
   6'-beta-hydroxy-lovastatin-acid form -> 3'-hydroxy-iso-delta-4',5'-hydroxy acid form of lovastatin  (cytosol)
   Evidence: PMID 7905377

23. release of 3-hydroxy-iso-delta-4,5-hydroxy acid form of lovastatin into bile (MAR12754)
   ATP [cytosol] + H2O [cytosol] + 3'-hydroxy-iso-delta-4',5'-hydroxy acid form of lovastatin [cytosol] -> ADP [cytosol] + H+ [cytosol] + Pi [cytosol] + 3'-hydroxy-iso-delta-4',5'-hydroxy acid form of lovastatin [extracellular]
   Genes: ABCB1

24. conversion of 6-beta-hydroxy-methyl simvastatin lactone to acid form (MAR12434), EC 3.1.1.2
   H2O + 6'-beta-hydroxy-methyl-simvastatin-lactone form -> H+ + 6'-beta-hydroxy-methyl-simvastatin-acid form  (cytosol)
   Genes: PON3
   Evidence: PMID 1976071, 9321523 Closed in the default model.

25. efflux of 6-beta-hydroxy-methyl-simvastatin-acid into bile (MAR12435)
   ATP [cytosol] + H2O [cytosol] + 6'-beta-hydroxy-methyl-simvastatin-acid form [cytosol] -> ADP [cytosol] + H+ [cytosol] + Pi [cytosol] + 6'-beta-hydroxy-methyl-simvastatin-acid form [extracellular] Closed in the default model.

26. uptake of 6-exomethylene-lovastatin by hepatocytes (MAR12442)
   6'-exomethylene-lovastatin lactone form [extracellular] <-> 6'-exomethylene-lovastatin lactone form [cytosol]
   Evidence: PMID 16714062, 19785645

27. conversion of lactone form of 6-exomethylene-lovastatin to acid form (MAR12440), EC 3.1.1.2
   H2O + 6'-exomethylene-lovastatin lactone form -> H+ + 6'-exomethylene-lovastatin-acid form  (cytosol)
   Genes: PON3
   Evidence: PMID 9929499, 15772423, 1929403

28. release of 6-exomethylene-lovastatin-acid form into bile (MAR12441)
   ATP [cytosol] + H2O [cytosol] + 6'-exomethylene-lovastatin-acid form [cytosol] -> ADP [cytosol] + H+ [cytosol] + Pi [cytosol] + 6'-exomethylene-lovastatin-acid form [extracellular]
   Genes: ABCB1

29. exit of 6-hydroxy-fluvastatin-glucuronide into hepatic vein for excretion in urine (MAR12445)
   6-hydroxy-fluvastatin-glucuronide [cytosol] -> 6-hydroxy-fluvastatin-glucuronide [extracellular]
   Evidence: PMID 8104114, 11368292 Closed in the default model.

30. efflux of 6-hydroxy-fluvastatin into bile for excretion into faeces (MAR12447)
   ATP [cytosol] + H2O [cytosol] + 6-hydroxy-fluvastatin [cytosol] -> ADP [cytosol] + H+ [cytosol] + Pi [cytosol] + 6-hydroxy-fluvastatin [extracellular] Closed in the default model.

31. oxidation of 3-alpha-iso-pravastatin to 7-hydroxy-3-alpha-iso-pravastatin in hepatocytes (MAR12457), EC 1.14.13.-
   H+ + NADPH + O2 + 3-alpha-iso-pravastatin -> H2O + NADP+ + 7-hydroxy-3-alpha-iso-pravastatin  (endoplasmic reticulum)
   Genes: CYP3A4
   Evidence: PMID 9929499, 1680649, 9804052, 11192474 Closed in the default model.

32. 7HPVSitr (MAR12925)
   7-hydroxy-3-alpha-iso-pravastatin [endoplasmic reticulum] -> 7-hydroxy-3-alpha-iso-pravastatin [cytosol] Closed in the default model.

33. efflux of 7-hydroxy-3-alpha-iso-pravastatin into bile (MAR12458)
   ATP [cytosol] + H2O [cytosol] + 7-hydroxy-3-alpha-iso-pravastatin [cytosol] -> ADP [cytosol] + H+ [cytosol] + Pi [cytosol] + 7-hydroxy-3-alpha-iso-pravastatin [extracellular]
   Genes: ABCC2 or ABCB11 or ABCG2
   Evidence: PMID 16714062, 17177112 Closed in the default model.

34. exit of 7-hydroxy-3-alpha-iso-pravastatin into hepatic vein (MAR12459)
   7-hydroxy-3-alpha-iso-pravastatin [cytosol] -> 7-hydroxy-3-alpha-iso-pravastatin [extracellular]
   Evidence: PMID 1680649, 11192473, 9804052, 16714062, 18563955 Closed in the default model.

35. uptake of allopurinol by the enterocytes (MAR12460)
   H+ [extracellular] + allopurinol [extracellular] -> H+ [cytosol] + allopurinol [cytosol]
   Genes: SLC28A3
   Evidence: PMID 17655371 Closed in the default model.

36. oxidation of allopurinol to oxypurinol in hepatocytes (MAR12472), EC 1.17.3.2, 1.2.3.1
   H2O + O2 + allopurinol -> H2O2 + oxypurinol  (cytosol)
   Genes: AOX1 or XDH
   Evidence: PMID 17655371

37. conjugation of oxypurinol to oxypurinol-1-riboside (MAR12802)
   oxypurinol + udp-ribose -> H+ + UDP + oxypurinol-1-riboside  (cytosol)
   Evidence: PMID 17655371 Closed in the default model.

38. release of oxypurinol-1-riboside into hepatic vein (MAR12804)
   oxypurinol-1-riboside [cytosol] -> oxypurinol-1-riboside [extracellular]
   Evidence: PMID 17655371 Closed in the default model.

39. conjugation of oxypurinol to oxypurinol-7-riboside (MAR12803)
   oxypurinol + udp-ribose -> H+ + UDP + oxypurinol-7-riboside  (cytosol)
   Evidence: PMID 17655371 Closed in the default model.

40. release of oxypurinol-7-riboside into hepatic vein (MAR12805)
   oxypurinol-7-riboside [cytosol] -> oxypurinol-7-riboside [extracellular]
   Evidence: PMID 17655371 Closed in the default model.

41. uptake of oxypurinol by hepatocytes (MAR12806)
   oxypurinol [extracellular] <-> oxypurinol [cytosol]
   Genes: SLC22A7
   Evidence: PMID 17655371

42. release of oxypurinol into portal blood (MAR12807)
   H+ [cytosol] + oxypurinol [cytosol] -> H+ [extracellular] + oxypurinol [extracellular]
   Evidence: PMID 17655371 Closed in the default model.

43. uptake of allopurinol by the hepatocytes (MAR12473)
   allopurinol [extracellular] <-> allopurinol [cytosol]
   Genes: SLC22A7
   Evidence: PMID 17655371

44. uptake of allopurinol by the enterocytes (MAR12471)
   Na+ [extracellular] + allopurinol [extracellular] -> Na+ [cytosol] + allopurinol [cytosol]
   Genes: SLC28A2 or SLC28A1 or SLC28A3
   Evidence: PMID 14625347, 17722647 Closed in the default model.

45. efflux of AM1Ac-cyclosporine into hepatic vein (MAR12480)
   AM1Ac (cyclosporine) [cytosol] -> AM1Ac (cyclosporine) [extracellular]
   Evidence: PMID 1788988, 8361996, 8595701, 3276417 Closed in the default model.

46. efflux of AM1c-glucuronide into bile (MAR12496)
   ATP [cytosol] + H2O [cytosol] + AM1c-glucuronide (cyclosporine) [cytosol] -> ADP [cytosol] + H+ [cytosol] + Pi [cytosol] + AM1c-glucuronide (cyclosporine) [extracellular]
   Evidence: PMID 8361996, 8595701, 3276417, 1788988 Closed in the default model.

47. release of S-carboxy ibuprofen glucuronide into hepatic vein (MAR12526)
   S-carboxy ibuprofen glucuronide [cytosol] -> S-carboxy ibuprofen glucuronide [extracellular]
   Evidence: PMID 9515184 Closed in the default model.

48. de-lactonization of cerivastatin-M31 to cerivastatin-M23 in hepatocytes (MAR12561)
   H+ + H2O + SAH + cerivastatin-M31 -> SAM + cerivastatin-M23  (cytosol)
   Evidence: PMID 9172950, 11950779, 15801541 Closed in the default model.

49. efflux of cerivastatin-M23 into bile (MAR12545)
   ATP [cytosol] + H2O [cytosol] + cerivastatin-M23 [cytosol] -> ADP [cytosol] + H+ [cytosol] + Pi [cytosol] + cerivastatin-M23 [extracellular]
   Genes: ABCG2 Closed in the default model.

50. exit of cerivastatin-M23 into hepatic vein (MAR12546)
   cerivastatin-M23 [cytosol] -> cerivastatin-M23 [extracellular]
   Evidence: PMID 10976657 Closed in the default model.

51. exit of deoxy-fluvastatin-dinor into hepatic vein for excretion in urine (MAR12563)
   deoxy-fluvastatin-dinor [cytosol] -> deoxy-fluvastatin-dinor [extracellular]
   Evidence: PMID 8104114, 11368292 Closed in the default model.

52. efflux of N-desisopropyl-fluvastatin into bile for excretion into faeces (MAR12565)
   ATP [cytosol] + H2O [cytosol] + N-desisopropyl-fluvastatin [cytosol] -> ADP [cytosol] + H+ [cytosol] + Pi [cytosol] + N-desisopropyl-fluvastatin [extracellular] Closed in the default model.

53. efflux of 31-O-Desmethyl,19-Hydroxy,37, 39-Epoxy-tacrolimus into bile (MAR12573)
   ATP [cytosol] + H2O [cytosol] + 31-O-Desmethyl,19-Hydroxy,37, 39-Epoxy-tacrolimus [cytosol] -> ADP [cytosol] + H+ [cytosol] + Pi [cytosol] + 31-O-Desmethyl,19-Hydroxy,37, 39-Epoxy-tacrolimus [extracellular]
   Evidence: PMID 10348790, 17965516, 12190331, 7534100 Closed in the default model.

54. exit of 31-O-Desmethyl,19-Hydroxy,37, 39-Epoxy-tacrolimus into hepatic vein (MAR12574)
   31-O-Desmethyl,19-Hydroxy,37, 39-Epoxy-tacrolimus [cytosol] -> 31-O-Desmethyl,19-Hydroxy,37, 39-Epoxy-tacrolimus [extracellular]
   Evidence: PMID 10348790, 17965516, 12190331, 7534100 Closed in the default model.

55. exit of des-isopropyl-dihydro-fluvastatin-tetranor-glucuronide into hepatic vein for excretion in urine (MAR12722)
   des-isopropyl-dihydro-fluvastatin-tetranor-glucuronide [cytosol] -> des-isopropyl-dihydro-fluvastatin-tetranor-glucuronide [extracellular]
   Evidence: PMID 8104114, 11368292 Closed in the default model.

56. exit of des-isopropyl-dihydro-fluvastatin-tetranor into hepatic vein for excretion in urine (MAR12723)
   des-isopropyl-dihydro-fluvastatin-tetranor [cytosol] -> des-isopropyl-dihydro-fluvastatin-tetranor [extracellular]
   Evidence: PMID 8104114, 11368292 Closed in the default model.

57. efflux of glucuronide-conjugate of 3-methoxy-acetaminophen into hepatic vein (MAR12729)
   ATP [cytosol] + H2O [cytosol] + glucuronide-conjugate of 3-methoxy-acetaminophen [cytosol] -> ADP [cytosol] + H+ [cytosol] + Pi [cytosol] + glucuronide-conjugate of 3-methoxy-acetaminophen [extracellular]
   Evidence: PMID 1026559, 11215692 Closed in the default model.

58. efflux of glucuronide-thiomethyl-acetaminophen conjugate into hepatic vein (MAR12733)
   ATP [cytosol] + H2O [cytosol] + glucuronide-thiomethyl-acetaminophen conjugate [cytosol] -> ADP [cytosol] + H+ [cytosol] + Pi [cytosol] + glucuronide-thiomethyl-acetaminophen conjugate [extracellular]
   Evidence: PMID 1026559, 11215692 Closed in the default model.

59. uptake of ibuprofen-R into hepatocytes (MAR12742)
   urate [cytosol] + ibuprofen-R [extracellular] -> urate [extracellular] + ibuprofen-R [cytosol]
   Evidence: PMID 9918568, 21389119, 10462545, 18309312, 12883891 Closed in the default model.

60. uptake of ibuprofen-S into hepatocytes (MAR12751)
   urate [cytosol] + ibuprofen-S [extracellular] <-> urate [extracellular] + ibuprofen-S [cytosol]
   Evidence: PMID 9918568, 21389119, 10462545, 18309312, 12883891

61. biliary excretion of ibuprofen from hepatocytes (MAR12750)
   ATP [cytosol] + H2O [cytosol] + ibuprofen-S [cytosol] -> ADP [cytosol] + H+ [cytosol] + Pi [cytosol] + ibuprofen-S [extracellular]
   Evidence: PMID 20032540 Closed in the default model.

62. passive diffusion of ibuprofen_S (MAR12752)
   ibuprofen-S [extracellular] -> ibuprofen-S [cytosol]
   Evidence: PMID 20726987 Closed in the default model.

63. IBUP_Sitr (MAR12956)
   ibuprofen-S [cytosol] -> ibuprofen-S [endoplasmic reticulum] Closed in the default model.

64. glucuronidation of ibuprofen in hepatocytes (MAR12736), EC 2.4.1.17
   UDP-glucuronate + ibuprofen-S -> UDP + ibuprofen acyl glucuronide  (endoplasmic reticulum)
   Genes: UGT2B7 or UGT1A9 or UGT1A3
   Evidence: PMID 21862693, 11154740, 10836148, 20926620 Closed in the default model.

65. IBUPGLUCitr (MAR12957)
   ibuprofen acyl glucuronide [endoplasmic reticulum] -> ibuprofen acyl glucuronide [cytosol] Closed in the default model.

66. release of iboprofen acyl glucuronides into the portal blood (MAR12735)
   ATP [cytosol] + H2O [cytosol] + ibuprofen acyl glucuronide [cytosol] -> ADP [cytosol] + H+ [cytosol] + Pi [cytosol] + ibuprofen acyl glucuronide [extracellular]
   Evidence: PMID 19889793 Closed in the default model.

67. uptake of ibuprofen acyl glucuronide into hepatocytes (MAR12734)
   ibuprofen acyl glucuronide [extracellular] -> ibuprofen acyl glucuronide [cytosol] Closed in the default model.

68. oxidation of S-ibuprofen to 1-hydroxy ibuprofen (MAR12746), EC 1.14.13.-
   H+ + NADPH + O2 + ibuprofen-S -> H2O + NADP+ + 1-hydroxy S-ibuprofen  (endoplasmic reticulum)
   Genes: CYP2C9
   Evidence: PMID 12296989 Closed in the default model.

69. glucuronidation of 1-hydroxy ibuprofen (MAR12333), EC 2.4.1.17
   UDP-glucuronate + 1-hydroxy S-ibuprofen -> UDP + 1-hydroxy S-ibuprofen-glucuronide  (endoplasmic reticulum)
   Genes: UGT2B7 or UGT1A9 or UGT1A3
   Evidence: PMID 9515184 Closed in the default model.

70. 1HIBUPGLUitr (MAR12882)
   1-hydroxy S-ibuprofen-glucuronide [endoplasmic reticulum] -> 1-hydroxy S-ibuprofen-glucuronide [cytosol] Closed in the default model.

71. release of 1-hydroxy S-ibuprofen-glucuronide into hepatic vein (MAR12332)
   1-hydroxy S-ibuprofen-glucuronide [cytosol] -> 1-hydroxy S-ibuprofen-glucuronide [extracellular]
   Evidence: PMID 9515184 Closed in the default model.

72. 1HIBUP_Sitr (MAR12881)
   1-hydroxy S-ibuprofen [endoplasmic reticulum] -> 1-hydroxy S-ibuprofen [cytosol] Closed in the default model.

73. release of 1-hydroxy-ibuprofen into hepatic vein (MAR12334)
   1-hydroxy S-ibuprofen [cytosol] -> 1-hydroxy S-ibuprofen [extracellular]
   Evidence: PMID 9515184 Closed in the default model.

74. oxidation of S-ibuprofen to 2-hydroxy-ibuprofen in heaptocytes (MAR12747), EC 1.14.13.-, 1.14.14.1
   H+ + NADPH + O2 + ibuprofen-S -> H2O + NADP+ + 2-hydroxy-S-ibuprofen  (endoplasmic reticulum)
   Genes: CYP2C9 or CYP2C8 or CYP3A4 or CYP2C19
   Evidence: PMID 9296349, 12296989, 18787056 Closed in the default model.

75. glucuronidation of S-2-hydroxy ibuprofen (MAR12355), EC 2.4.1.17
   UDP-glucuronate + 2-hydroxy-S-ibuprofen -> UDP + 2-hydroxy S-ibuprofen-glucuronide  (endoplasmic reticulum)
   Genes: UGT2B7 or UGT1A9 or UGT1A3
   Evidence: PMID 9515184 Closed in the default model.

76. 2HIBUPGLUC_Sitr (MAR12888)
   2-hydroxy S-ibuprofen-glucuronide [endoplasmic reticulum] -> 2-hydroxy S-ibuprofen-glucuronide [cytosol] Closed in the default model.

77. release of 2-hydroxy S-ibuprofen-glucuronide into hepatic vein (MAR12353)
   2-hydroxy S-ibuprofen-glucuronide [cytosol] -> 2-hydroxy S-ibuprofen-glucuronide [extracellular]
   Evidence: PMID 9515184 Closed in the default model.

78. 2HIBUP_Sitr (MAR12887)
   2-hydroxy-S-ibuprofen [endoplasmic reticulum] -> 2-hydroxy-S-ibuprofen [cytosol] Closed in the default model.

79. release of S-2-hydroxy-ibuprofen into hepatic vein (MAR12356)
   2-hydroxy-S-ibuprofen [cytosol] -> 2-hydroxy-S-ibuprofen [extracellular]
   Evidence: PMID 9515184 Closed in the default model.

80. oxidation of S-ibuprofen to 3-hydroxy-ibuprofen in heaptocytes (MAR12748), EC 1.14.13.-, 1.14.14.1
   H+ + NADPH + O2 + ibuprofen-S -> H2O + NADP+ + 3-hydroxy S-ibuprofen  (endoplasmic reticulum)
   Genes: CYP2C9 or CYP2C8 or CYP3A4 or CYP2C19
   Evidence: PMID 9296349, 18787056 Closed in the default model.

81. glucuronidation of S-3-hydroxy ibuprofen (MAR12367), EC 2.4.1.17
   UDP-glucuronate + 3-hydroxy S-ibuprofen -> UDP + 3-hydroxy S-ibuprofen-glucuronide  (endoplasmic reticulum)
   Genes: UGT2B7 or UGT1A9 or UGT1A3
   Evidence: PMID 9515184 Closed in the default model.

82. 3HIBUPGLUC_Sitr (MAR12892)
   3-hydroxy S-ibuprofen-glucuronide [endoplasmic reticulum] -> 3-hydroxy S-ibuprofen-glucuronide [cytosol] Closed in the default model.

83. release of 3-hydroxy S-ibuprofen-glucuronide into hepatic vein (MAR12365)
   3-hydroxy S-ibuprofen-glucuronide [cytosol] -> 3-hydroxy S-ibuprofen-glucuronide [extracellular]
   Evidence: PMID 9515184 Closed in the default model.

84. 3HIBUP_Sitr (MAR13022)
   3-hydroxy S-ibuprofen [endoplasmic reticulum] -> 3-hydroxy S-ibuprofen [cytosol] Closed in the default model.

85. release of S-3-hydroxy-ibuprofen into hepatic vein (MAR12368)
   3-hydroxy S-ibuprofen [cytosol] -> 3-hydroxy S-ibuprofen [extracellular]
   Evidence: PMID 9515184 Closed in the default model.

86. oxidation of S-3-hydroxy ibuprofen to S-carboxy ibuprofen (MAR12749), EC 1.14.13.-
   O2 + 3-hydroxy S-ibuprofen -> H+ + H2O + S-carboxy ibuprofen  (cytosol)
   Genes: CYP2C9
   Evidence: PMID 9515184, 12296989, 9296349 Closed in the default model.

87. release of S-carboxy ibuprofen into hepatic vein (MAR12529)
   S-carboxy ibuprofen [cytosol] -> S-carboxy ibuprofen [extracellular]
   Evidence: PMID 9515184 Closed in the default model.

88. CARIBUP_Sitr (MAR12936)
   S-carboxy ibuprofen [cytosol] -> S-carboxy ibuprofen [endoplasmic reticulum] Closed in the default model.

89. glucuronidation of S-carboxy ibuprofen (MAR12528), EC 2.4.1.17
   UDP-glucuronate + S-carboxy ibuprofen -> UDP + S-carboxy ibuprofen glucuronide  (endoplasmic reticulum)
   Genes: UGT2B7 or UGT1A9 or UGT1A3
   Evidence: PMID 9515184 Closed in the default model.

90. thioesterification of ibuprofen_R in hepatocytes (MAR12737), EC 6.2.1.3
   ATP + CoA + ibuprofen-R -> AMP + PPi + ibuprofen-CoA-R form  (cytosol)
   Genes: ACSL1
   Evidence: PMID 10725307, 1859831, 8381432, 18988084

91. chiral conversion of R to S form of iburpofen in hepatocytes (MAR12741), EC 5.1.99.4
   ibuprofen-CoA-R form <-> ibuprofen-CoA-S form  (cytosol)
   Genes: AMACR
   Evidence: PMID 8381432, 19949916

92. hydrolysis of ibuprofen-CoA in hepatocytes (MAR12744), EC 3.1.2.2, 3.1.2.27, 3.1.2.-
   H2O + ibuprofen-CoA-S form -> CoA + H+ + ibuprofen-S  (cytosol)
   Genes: ACOT8 or ACOT2 or ACOT11 or ACOT4
   Evidence: PMID 9299485

93. taurine conjugation of S-ibuprofen (MAR12745)
   taurine + ibuprofen-CoA-S form -> CoA + H+ + taurine conjugate of S-ibuprofen  (cytosol) Closed in the default model.

94. release of taurine conjugate of S-ibuprofen into hepatic vein (MAR12853)
   taurine conjugate of S-ibuprofen [cytosol] -> taurine conjugate of S-ibuprofen [extracellular]
   Evidence: PMID 9515184 Closed in the default model.

95. passive diffusion of ibuprofen_R (MAR12743)
   ibuprofen-R [extracellular] <-> ibuprofen-R [cytosol]
   Evidence: PMID 20726987

96. IBUP_Ritr (MAR12955)
   ibuprofen-R [cytosol] -> ibuprofen-R [endoplasmic reticulum] Closed in the default model.

97. oxidation of R-ibuprofen to 2-hydroxy-ibuprofen in heaptocytes (MAR12738), EC 1.14.13.-, 1.14.14.1
   H+ + NADPH + O2 + ibuprofen-R -> H2O + NADP+ + 2-hydroxy-R-ibuprofen  (endoplasmic reticulum)
   Genes: CYP2C9 or CYP2C8 or CYP3A4 or CYP2C19
   Evidence: PMID 9296349, 18787056 Closed in the default model.

98. 2HIBUP_Ritr (MAR12886)
   2-hydroxy-R-ibuprofen [endoplasmic reticulum] -> 2-hydroxy-R-ibuprofen [cytosol] Closed in the default model.

99. release of R-2-hydroxy-ibuprofen into hepatic vein (MAR12354)
   2-hydroxy-R-ibuprofen [cytosol] -> 2-hydroxy-R-ibuprofen [extracellular]
   Evidence: PMID 9515184 Closed in the default model.

100. oxidation of R-ibuprofen to 3-hydroxy-ibuprofen in heaptocytes (MAR12739), EC 1.14.13.-, 1.14.14.1
   H+ + NADPH + O2 + ibuprofen-R -> H2O + NADP+ + 3-hydroxy R-ibuprofen  (endoplasmic reticulum)
   Genes: CYP2C9 or CYP2C8 or CYP3A4 or CYP2C19
   Evidence: PMID 9296349, 18787056 Closed in the default model.

101. 3HIBUP_Ritr (MAR12891)
   3-hydroxy R-ibuprofen [endoplasmic reticulum] -> 3-hydroxy R-ibuprofen [cytosol] Closed in the default model.

102. release of R-3-hydroxy-ibuprofen into hepatic vein (MAR12366)
   3-hydroxy R-ibuprofen [cytosol] -> 3-hydroxy R-ibuprofen [extracellular]
   Evidence: PMID 9515184 Closed in the default model.

103. oxidation of R-3-hydroxy ibuprofen to R-carboxy ibuprofen (MAR12740), EC 1.14.13.-
   O2 + 3-hydroxy R-ibuprofen -> H+ + H2O + R-carboxy ibuprofen  (cytosol)
   Genes: CYP2C9
   Evidence: PMID 9515184, 12296989, 9296349 Closed in the default model.

104. release of R-carboxy ibuprofen into hepatic vein (MAR12527)
   R-carboxy ibuprofen [cytosol] -> R-carboxy ibuprofen [extracellular]
   Evidence: PMID 9515184 Closed in the default model.

105. uptake of Losartan-E3174 into hepatocytes via diffusion (MAR12755)
   Losartan-E3174/ losartan-M6 [extracellular] -> Losartan-E3174/ losartan-M6 [cytosol]
   Evidence: PMID 16029066 Closed in the default model.

106. efflux of Losartan-N1-glucuronide into hepatic vein (MAR12759)
   Losartan-N1-glucuronide [cytosol] -> Losartan-N1-glucuronide [extracellular]
   Evidence: PMID 9918907, 16029066, 9518174, 1352222 Closed in the default model.

107. efflux of Losartan-M1 into hepatic vein (MAR12762)
   Losartan-M1 [cytosol] -> Losartan-M1 [extracellular]
   Evidence: PMID 9918907, 16029066, 9518174, 1352222 Closed in the default model.

108. efflux of Losartan-M2 into hepatic vein (MAR12764)
   Losartan-M2 [cytosol] -> Losartan-M2 [extracellular]
   Evidence: PMID 9918907, 16029066, 9518174, 1352222 Closed in the default model.

109. efflux of Losartan-M4 (glucuronide derivative) into hepatic vein (MAR12766)
   Losartan-M4 (glucuronide derivative) [cytosol] -> Losartan-M4 (glucuronide derivative) [extracellular]
   Evidence: PMID 9918907, 16029066, 9518174, 1352222 Closed in the default model.

110. efflux of Losartan-M5 into hepatic vein (MAR12768)
   Losartan-M5 [cytosol] -> Losartan-M5 [extracellular]
   Evidence: PMID 9918907, 16029066, 9518174, 1352222 Closed in the default model.

111. uptake of Losartan-N2-glucuronide / Losartan-M7 into hepatocytes via diffusion (MAR12769)
   Losartan-N2-glucuronide / Losartan-M7 [extracellular] -> Losartan-N2-glucuronide / Losartan-M7 [cytosol]
   Evidence: PMID 16029066 Closed in the default model.

112. efflux of N-desmethyl-rosuvastatin into bile (MAR12793)
   ATP [cytosol] + H2O [cytosol] + N-desmethyl-rosuvastatin [cytosol] -> ADP [cytosol] + H+ [cytosol] + Pi [cytosol] + N-desmethyl-rosuvastatin [extracellular]
   Genes: ABCG2 Closed in the default model.

113. oxidation of nifepine to nitropyridine metabolite in hepatocytes (MAR12801)
   NADP+ + nifedipine -> H+ + NADPH + Nitropyridine metabolite of nifedipine  (cytosol)
   Evidence: PMID 3203042, 12814972, 3609112 Closed in the default model.

114. exit of nitropyridine metabolite of nifedipine into portal vein (MAR12799)
   Nitropyridine metabolite of nifedipine [cytosol] -> Nitropyridine metabolite of nifedipine [extracellular]
   Evidence: PMID 3203042 Closed in the default model.

115. NFDNPYitr (MAR12971)
   Nitropyridine metabolite of nifedipine [cytosol] -> Nitropyridine metabolite of nifedipine [endoplasmic reticulum] Closed in the default model.

116. demethylation of nitropyridine metabolite of nifedipine in hepatocytes (MAR12796)
   SAH + Nitropyridine metabolite of nifedipine -> SAM + acid metabolite of nifedipine  (endoplasmic reticulum)
   Evidence: PMID 3203042, 12814972, 3609112 Closed in the default model.

117. oxidation of acid metabolite of nifedipine in hepatocytes (MAR12794), EC 1.14.13.-, 1.14.14.1
   H+ + NADPH + O2 + acid metabolite of nifedipine -> H2O + NADP+ + hydroxy metabolite of nifedipine  (endoplasmic reticulum)
   Genes: CYP3A5 or CYP3A4
   Evidence: PMID 3203042, 12814972, 3609112 Closed in the default model.

118. NFDOHitr (MAR12972)
   hydroxy metabolite of nifedipine [endoplasmic reticulum] -> hydroxy metabolite of nifedipine [cytosol] Closed in the default model.

119. lactonization of hydroxy metabolite of nifedipine in hepatocytes (MAR12797)
   H+ + hydroxy metabolite of nifedipine -> H2O + lactone form of nifedipine  (cytosol)
   Evidence: PMID 3203042, 12814972, 3609112 Closed in the default model.

120. exit of lactone form of nifedipine into portal vein (MAR12798)
   lactone form of nifedipine [cytosol] -> lactone form of nifedipine [extracellular]
   Evidence: PMID 3203042 Closed in the default model.

121. exit of hydroxy metabolite of nifedipine into portal vein (MAR12800)
   hydroxy metabolite of nifedipine [cytosol] -> hydroxy metabolite of nifedipine [extracellular]
   Evidence: PMID 3203042 Closed in the default model.

122. NFDACitr (MAR12999)
   acid metabolite of nifedipine [endoplasmic reticulum] -> acid metabolite of nifedipine [cytosol] Closed in the default model.

123. exit of acid metabolite of nifedipine into portal vein (MAR12795)
   acid metabolite of nifedipine [cytosol] -> acid metabolite of nifedipine [extracellular]
   Evidence: PMID 3203042 Closed in the default model.

124. efflux of pitavastatin-M3 into bile (MAR12816)
   ATP [cytosol] + H2O [cytosol] + pitavastatin-M3 [cytosol] -> ADP [cytosol] + H+ [cytosol] + Pi [cytosol] + pitavastatin-M3 [extracellular]
   Genes: ABCG2 Closed in the default model.

125. efflux of rosuvastatin-5S-lactone into bile (MAR12831)
   ATP [cytosol] + H2O [cytosol] + rosuvastatin-5S-lactone [cytosol] -> ADP [cytosol] + H+ [cytosol] + Pi [cytosol] + rosuvastatin-5S-lactone [extracellular]
   Genes: ABCG2 Closed in the default model.

126. conversion of lactone to open acid form of rosuvastatin (MAR12832), EC 3.1.1.81
   2 H2O + rosuvastatin-5S-lactone -> 2 H+ + rosuvastatin  (cytosol)
   Genes: PON3
   Evidence: PMID 14693307, 11256847, 22108655, 11950779, 15801541 Closed in the default model.

127. efflux of rosuvastatin by BCRP from the enterocytes into lumen (MAR12828)
   ATP [cytosol] + H2O [cytosol] + rosuvastatin [cytosol] -> ADP [cytosol] + H+ [cytosol] + Pi [cytosol] + rosuvastatin [extracellular]
   Genes: ABCG2 Closed in the default model.

128. uptake of rosuvastatin by enterocytes (MAR12835)
   HCO3- [cytosol] + rosuvastatin [extracellular] -> HCO3- [extracellular] + rosuvastatin [cytosol]
   Genes: SLCO1A2 or SLCO2B1 Closed in the default model.

129. uptake of 2-hydroxy-atorvastatin-acid into hepatocytes (MAR12346)
   HCO3- [cytosol] + 2-hydroxy-atorvastatin-acid / ortho-hydroxy-atorvastatin acid [extracellular] <-> HCO3- [extracellular] + 2-hydroxy-atorvastatin-acid / ortho-hydroxy-atorvastatin acid [cytosol]
   Genes: SLCO1B1 or SLCO2B1

130. uptake of 2-hydroxy-atorvastatin-lactone into hepatocytes (MAR12352)
   HCO3- [cytosol] + 2-hydroxy-atorvastatin-lactone / ortho-hydroxy-atorvastatin lactone [extracellular] <-> HCO3- [extracellular] + 2-hydroxy-atorvastatin-lactone / ortho-hydroxy-atorvastatin lactone [cytosol]
   Genes: SLCO1B1 or SLCO2B1

131. uptake of 3-hydroxy pravastatin by hepatocytes (MAR12378)
   HCO3- [cytosol] + 3'-S-hydroxy-pravastatin [extracellular] <-> HCO3- [extracellular] + 3'-S-hydroxy-pravastatin [cytosol]
   Genes: SLCO1B1 or SLCO2B1
   Evidence: PMID 17177112

132. uptake of 4-hydroxy-atorvastatin-acid into hepatocytes (MAR12396)
   HCO3- [cytosol] + 4-hydroxy-atorvastatin-acid / para-hydroxy-atorvastatin acid [extracellular] <-> HCO3- [extracellular] + 4-hydroxy-atorvastatin-acid / para-hydroxy-atorvastatin acid [cytosol]
   Genes: SLCO1B1 or SLCO2B1

133. uptake of 4-hydroxy-atorvastatin-lactone into hepatocytes (MAR12401)
   HCO3- [cytosol] + 4-hydroxy-atorvastatin-lactone / para-hydroxy-atorvastatin lactone [extracellular] <-> HCO3- [extracellular] + 4-hydroxy-atorvastatin-lactone / para-hydroxy-atorvastatin lactone [cytosol]
   Genes: SLCO1B1 or SLCO2B1

134. uptake of atorvastatin-lactone into hepatocytes (MAR12518)
   HCO3- [cytosol] + atorvastatin-lactone [extracellular] <-> HCO3- [extracellular] + atorvastatin-lactone [cytosol]
   Genes: SLCO1B1 or SLCO2B1

135. uptake of pravastatin by enterocytes (MAR12826)
   HCO3- [cytosol] + pravastatin [extracellular] <-> HCO3- [extracellular] + pravastatin [cytosol]
   Genes: SLCO2B1
   Evidence: PMID 12724351

136. uptake of simvastatin by hepatocytes (MAR12847)
   HCO3- [cytosol] + simvastatin lactone form [extracellular] <-> HCO3- [extracellular] + simvastatin lactone form [cytosol]
   Genes: SLCO1B1
   Evidence: PMID 21245207, 19785645, 21942630

137. efflux of simvastatin by P-gp from the enterocytes into lumen (MAR12841), EC 3.6.3.44
   ATP [cytosol] + H2O [cytosol] + simvastatin lactone form [cytosol] -> ADP [cytosol] + H+ [cytosol] + Pi [cytosol] + simvastatin lactone form [extracellular]
   Genes: ABCB1
   Evidence: PMID 15616150

138. uptake of simvastatin by enterocytes (MAR12846)
   simvastatin lactone form [extracellular] -> simvastatin lactone form [cytosol]
   Evidence: PMID 16714062 Closed in the default model.

139. conversion of simvastatin pro-drug to active form (MAR12844), EC 3.1.1.2
   H2O + simvastatin lactone form -> H+ + simvastatin dihydroxy acid form  (cytosol)
   Genes: PON3
   Evidence: PMID 1976071, 9321523, 1971563, 11950779 Closed in the default model.

140. efflux of simvastatin dihydroxy acid form into bile (MAR12838)
   ATP [cytosol] + H2O [cytosol] + simvastatin dihydroxy acid form [cytosol] -> ADP [cytosol] + H+ [cytosol] + Pi [cytosol] + simvastatin dihydroxy acid form [extracellular]
   Genes: ABCB1

141. efflux of simvastatin dihydroxy acid form into hepatic vein (MAR12840)
   simvastatin dihydroxy acid form [cytosol] <-> simvastatin dihydroxy acid form [extracellular]
   Evidence: PMID 1971563

142. conversion of open acid form to lactone form of simvastatin (MAR12845)
   ATP + simvastatin dihydroxy acid form -> AMP + PPi + simvastatin lactone form  (cytosol)
   Evidence: PMID 11950779 Closed in the default model.

143. SMVitr (MAR13012)
   simvastatin lactone form [cytosol] -> simvastatin lactone form [endoplasmic reticulum] Closed in the default model.